Carbon fixation in photosynthetic organisms in Lactobacillus acidophilus (strain 30SC)
Subsystem of Path2Models BMID000000140776, a genome-scale metabolic model of Lactobacillus acidophilus (strain 30SC). It holds 16 reactions and 20 genes.
The model assigns no subsystems; reactions are grouped by the KEGG pathway of their KEGG reaction, so a group may be only a fragment of its pathway. Arrows are two-way because the pipeline did not curate directions.

reaction | equation | compartment | EC | gene rule | PMID
D-fructose-1,6-bisphosphate D-glyceraldehyde-3-phosphate-lyase (glycerone-phosphate-forming) | D-fructofuranose 1,6-bisphosphate(4-) <-> D-glyceraldehyde 3-phosphate + glycerone phosphate | intracellular | 4.1.2.13 | LAC30SC_08645 or MetaCyc_GHOY_1699_MONOMER | -
D-glyceraldehyde-3-phosphate:NAD+ oxidoreductase (phosphorylating) | H(+) + NADH(2-) + 3-phosphonato-D-glyceroyl phosphate(4-) <-> D-glyceraldehyde 3-phosphate + NAD(+) + phosphate | intracellular | 1.2.1.12, 1.2.1.13, 1.2.1.59 | LAC30SC_03490 or MetaCyc_GHOY_738_MONOMER | -
D-glyceraldehyde-3-phosphate aldose-ketose-isomerase | glycerone phosphate <-> D-glyceraldehyde 3-phosphate | intracellular | 5.3.1.1 | LAC30SC_03500 or MetaCyc_GHOY_740_MONOMER | -
D-glyceraldehyde-3-phosphate:NADP+ oxidoreductase (phosphorylating) | H(+) + 3-phosphonato-D-glyceroyl phosphate(4-) + NADPH <-> NADP(+) + D-glyceraldehyde 3-phosphate + phosphate | intracellular | 1.2.1.13, 1.2.1.59 | LAC30SC_03490 or MetaCyc_GHOY_738_MONOMER | -
D-Xylulose 5-phosphate D-glyceraldehyde-3-phosphate-lyase (adding phosphate; acetyl-phosphate-forming) | H2O + acetyl phosphate(2-) + D-glyceraldehyde 3-phosphate <-> D-xylulose 5-phosphate(2-) + phosphate | intracellular | 4.1.2.22, 4.1.2.9 | MetaCyc_GHOY_644_MONOMER | -
D-Ribulose-5-phosphate 3-epimerase | D-xylulose 5-phosphate(2-) <-> D-ribulose 5-phosphate(2-) | intracellular | 5.1.3.1 | LAC30SC_07355 or MetaCyc_GHOY_1453_MONOMER | -
D-ribose-5-phosphate aldose-ketose-isomerase | D-ribulose 5-phosphate(2-) <-> D-ribose 5-phosphate | intracellular | 5.3.1.20, 5.3.1.6 | LAC30SC_02995 or MetaCyc_GHOY_637_MONOMER | -
(S)-Malate:NADP+ oxidoreductase(oxaloacetate-decarboxylating) | CO(2) + pyruvate + NADPH <-> NADP(+) + (S)-malate | intracellular | 1.1.1.38, 1.1.1.39, 1.1.1.40, 4.1.1.3 | - | -
(S)-malate:NAD+ oxidoreductase | H(+) + NADH(2-) + oxaloacetate <-> NAD(+) + (S)-malate | intracellular | 1.1.1.299, 1.1.1.37, 1.1.1.38 | MetaCyc_GHOY_940_MONOMER | -
(S)-malate:NAD+ oxidoreductase (decarboxylating) | NAD(+) + (S)-malate <-> NADH(2-) + CO(2) + pyruvate | intracellular | 1.1.1.38, 1.1.1.39, 1.1.1.40, 4.1.1.3 | - | -
ATP:oxaloacetate carboxy-lyase (transphosphorylating;phosphoenolpyruvate-forming) | CO(2) + ADP + phosphoenolpyruvate <-> ATP + oxaloacetate | intracellular | 4.1.1.49 | LAC30SC_02435 or LAC30SC_05825 or MetaCyc_GHOY_524_MONOMER | -
phosphate:oxaloacetate carboxy-lyase (adding phosphate;phosphoenolpyruvate-forming) | H(+) + oxaloacetate + phosphate <-> CO(2) + H2O + phosphoenolpyruvate | intracellular | 4.1.1.31 | LAC30SC_05825 or LAC30SC_02435 | -
L-Aspartate:2-oxoglutarate aminotransferase | oxaloacetate + L-glutamate <-> 2-oxoglutarate + L-aspartate(1-) | intracellular | 2.6.1.1 | MetaCyc_GHOY_894_MONOMER | -
Sedoheptulose 1,7-bisphosphate D-glyceraldehyde-3-phosphate-lyase | D-erythrose 4-phosphate(2-) + glycerone phosphate <-> sedoheptulose 1,7-bisphosphate(4-) | intracellular | 4.1.2.-, 4.1.2.13 | LAC30SC_08645 | -
ATP:3-phospho-D-glycerate 1-phosphotransferase | 3-phosphonato-D-glyceroyl phosphate(4-) + ADP <-> 3-phospho-D-glycerate + ATP | intracellular | 2.7.2.3 | LAC30SC_03495 or MetaCyc_GHOY_739_MONOMER | -
D-Fructose-1,6-bisphosphate 1-phosphohydrolase | H2O + D-fructofuranose 1,6-bisphosphate(4-) <-> beta-D-fructofuranose 6-phosphate(2-) + phosphate | intracellular | 3.1.3.11 | LAC30SC_04805 or MetaCyc_GHOY_744_MONOMER | -